One subsystem of SRR9206107.asm1 (Gibbons-Lab/2021_microbiome_course_data), a genome-scale metabolic model of an organism or community that the file does not name: 7 reactions and 3 genes.
The model file names no subsystems; reactions are grouped by the subsystem or pathway that their identifiers have in BiGG, VMH, KEGG or MetaCyc, so a group may be only a fragment of its pathway.

1. Cadaverine aminotranferase
   1,5-Diaminopentane + 2-Oxoglutarate → L-Glutamate + H2O + H+ + Piperideine  (cytosol)

2. 5-aminopentanoate:2-oxoglutarate aminotransferase, EC 2.6.1.48
   5-Aminopentanoate + 2-Oxoglutarate ⇌ L-Glutamate + 5-Oxopentanoate  (cytosol)
   Genes: k141_50_104

3. Glutarate-semialdehyde:NAD+ oxidoreductase, EC 1.2.1.20
   H2O + NAD+ + 5-Oxopentanoate ⇌ Glutarate + 2 H+ + NADH  (cytosol)

4. Glutaryl-CoA synthetase, EC 6.2.1.6
   ATP + CoA + Glutarate → ADP + Glutaryl-CoA mitochondria + Phosphate  (cytosol)
   Genes: k141_31_80

5. Glutaryl CoAdihydrolipoamide S succinyltransferase, EC 2.3.1.61
   S-Glutaryldihydrolipoamide + CoA ⇌ Dihydrolipoamide + Glutaryl-CoA mitochondria  (cytosol)
   Genes: k141_86_329

6. Piperideine dehydrogenase, EC 1.5.1
   2 H2O + NAD+ + Piperideine → 5-Aminopentanoate + H+ + NADH  (cytosol)

7. 2 Oxoadipatelipoamde 2 oxidoreductase decarboxylating and acceptor succinylating, EC 1.2.4.2
   2 Oxoadipate + H+ + Lipoamide → S-Glutaryldihydrolipoamide + CO2  (cytosol)
   Genes: k141_86_329

Genes: k141_50_104, k141_31_80, k141_86_329

Subsystem: Lysine metabolism